Cardiolipin Biosynthesis CL(8:0/10:0/i-16:0/i-20:0) (SMP0228463)

Organism: Homo sapiens
Category: Metabolite Pathway / Metabolic

Description:
Cardiolipin (CL) is an important component of the inner mitochondrial membrane where it constitutes about 20% of the total lipid composition. It is essential for the optimal function of numerous enzymes that are involved in mitochondrial energy metabolism (Wikipedia). Cardiolipin biosynthesis occurs mainly in the mitochondria, but there also exists an alternative synthesis route for CDP-diacylglycerol that takes place in the endoplasmic reticulum. This second route may supplement this pathway. All membrane-localized enzymes are coloured dark green in the image. First, dihydroxyacetone phosphate (or glycerone phosphate) from glycolysis is used by the cytosolic enzyme glycerol-3-phosphate dehydrogenase [NAD(+)] to synthesize sn-glycerol 3-phosphate. Second, the mitochondrial outer membrane enzyme glycerol-3-phosphate acyltransferase esterifies an acyl-group to the sn-1 position of sn-glycerol 3-phosphate to form 1-acyl-sn-glycerol 3-phosphate (lysophosphatidic acid or LPA). Third, the enzyme 1-acyl-sn-glycerol-3-phosphate acyltransferase converts LPA into phosphatidic acid (PA or 1,2-diacyl-sn-glycerol 3-phosphate) by esterifying an acyl-group to the sn-2 position of the glycerol backbone. PA is then transferred to the inner mitochondrial membrane to continue cardiolipin synthesis. Fourth, magnesium-dependent phosphatidate cytidylyltransferase catalyzes the conversion of PA into CDP-diacylglycerol. Fifth, CDP-diacylglycerol--glycerol-3-phosphate 3-phosphatidyltransferase synthesizes phosphatidylglycerophosphate (PGP). Sixth, phosphatidylglycerophosphatase and protein-tyrosine phosphatase dephosphorylates PGP to form phosphatidylglycerol (PG). Last, cardiolipin synthase catalyzes the synthesis of cardiolipin by transferring a phosphatidyl group from a second CDP-diacylglycerol to PG. It requires a divalent metal cation cofactor.

Reactions among these elements:
1. Dihydroxyacetone phosphate + NADH => Glycerol 3-phosphate + NAD; enzyme: Glycerol-3-phosphate dehydrogenase [NAD(+)], cytoplasmic (GPD1)
2. Octanoyl-CoA + Glycerol 3-phosphate => Coenzyme A + LysoPA(8:0/0:0); enzyme: Glycerol-3-phosphate acyltransferase (GPAM)

Proteins:
Glycerol-3-phosphate dehydrogenase [NAD(+)], cytoplasmic (GPD1, P21695); 1-Acyl-sn-glycerol-3-phosphate acyltransferase epsilon (AGPAT5, Q9NUQ2); Phosphatidate cytidylyltransferase 2 (CDS2, O95674); CDP-diacylglycerol--glycerol-3-phosphate 3-phosphatidyltransferase, mitochondrial (PGS1, Q32NB8); Phosphatidylglycerophosphatase and protein-tyrosine phosphatase 1 (PTPMT1, Q8WUK0); Cardiolipin synthase (CRLS1, Q9UJA2); Glycerol-3-phosphate acyltransferase

Genes in the diagram:
GPAM

Metabolites:
CDP-DG(i-16:0/i-20:0); Coenzyme A; Cytidine monophosphate; Cytidine triphosphate; Decanoyl-CoA; Dihydroxyacetone phosphate; Glycerol 3-phosphate; Hydrogen Ion; LysoPA(8:0/0:0); NAD; NADH; Octanoyl-CoA; PA(8:0/10:0); PG(16:0/16:0); Phosphate; Pyrophosphate; Water

References:
PMID 16678169, PMID 21173190, PMID 22409430, PMID 16460752, PMID 24549054, PMID 7772607, PMID 14702039, PMID 17974005